Arginine and proline metabolism in Lacticaseibacillus rhamnosus
Subsystem of Lactobacillus rhamnosus LOCK900 (Tjmoutinho/Lactobacillus), a genome-scale metabolic model of Lacticaseibacillus rhamnosus. It holds 12 reactions and 8 genes.
The model file names no subsystems; reactions are grouped by the subsystem or pathway that their identifiers have in BiGG, VMH, KEGG or MetaCyc, so a group may be only a fragment of its pathway.

1. ATP:L-glutamate 5-phosphotransferase (rxn00179_c), EC 2.7.2.11
   ATP + L-Glutamate ⇌ ADP + L-Glutamyl 5-phosphate  (cytosol)
   Genes: 1316933_._3_._peg_._2285

2. L-glutamate-5-semialdehyde:NADP+ 5-oxidoreductase (phosphorylating) (rxn02373_c), EC 1.2.1.41
   NADPH + H+ + L-Glutamyl 5-phosphate → NADP + Phosphate + L-Glutamate5-semialdehyde  (cytosol)
   Genes: 1316933_._3_._peg_._2284

3. L-glutamate 5-semialdehyde dehydratase (spontaneous) (rxn02374_c)
   L-Glutamate5-semialdehyde → H2O + H+ + 1-Pyrroline-5-carboxylate  (cytosol)

4. L-Proline:NADP+ 5-oxidoreductase (rxn00931_c), EC 1.5.1.2
   NADP + L-Proline ⇌ NADPH + 2 H+ + 1-Pyrroline-5-carboxylate  (cytosol)
   Genes: 1316933_._3_._peg_._1766

5. L-Proline:NAD+ 5-oxidoreductase (rxn00929_c), EC 1.5.1.2
   NAD + L-Proline ⇌ NADH + 2 H+ + 1-Pyrroline-5-carboxylate  (cytosol)
   Genes: 1316933_._3_._peg_._1766

6. L-Ornithine:2-oxo-acid aminotransferase (rxn00467_c), EC 2.6.1.13
   L-Glutamate + L-Glutamate5-semialdehyde → 2-Oxoglutarate + Ornithine  (cytosol)

7. L-ornithine carboxy-lyase (putrescine-forming) (rxn00470_c), EC 4.1.1.17
   Ornithine + H+ → CO2 + Putrescine  (cytosol)
   Genes: 1316933_._3_._peg_._1607 or 1316933_._3_._peg_._98

8. L-Arginine:4-aminobutanoate amidinotransferase (rxn01461_c), EC 2.1.4.1
   L-Arginine + GABA ⇌ Ornithine + 4-Guanidinobutanoate  (cytosol)
   Genes: 1316933_._3_._peg_._2661

9. gamma-glutamyl-gamma aminobutyric acid dehydrogenase (rxn05127_c), EC 1.2.1.-
   H2O + NADP + gamma-glutamyl-gamma-butyraldehyde → NADPH + 2 H+ + gamma-Glutamyl-GABA  (cytosol)
   Genes: 1316933_._3_._peg_._102

10. 4-Guanidinobutanamide amidohydrolase (rxn02275_c), EC 3.5.1.4
   H2O + 4-Guanidinobutanamide → NH3 + 4-Guanidinobutanoate  (cytosol)
   Genes: 1316933_._3_._peg_._2838

11. 4-aminobutanal:NAD+ 1-oxidoreductase (rxn01851_c), EC 1.2.1.-, 1.2.1.19, 1.2.1.3
   H2O + NAD + 4-Aminobutanal → NADH + 2 H+ + GABA  (cytosol)
   Genes: 1316933_._3_._peg_._102

12. rxn05126 (rxn05126_c), EC 1.2.1.-
   H2O + NAD + gamma-glutamyl-gamma-butyraldehyde → NADH + 2 H+ + gamma-Glutamyl-GABA  (cytosol)
   Genes: 1316933_._3_._peg_._102

Genes: 1316933_._3_._peg_._2285, 1316933_._3_._peg_._1607, 1316933_._3_._peg_._98, 1316933_._3_._peg_._102, 1316933_._3_._peg_._2838, 1316933_._3_._peg_._1766, 1316933_._3_._peg_._2661, 1316933_._3_._peg_._2284